AGORA2 Streptococcus agalactiae FSL S3 170: Beta-alanine metabolism
Organism: Streptococcus agalactiae FSL S3 170
5 reactions and 10 genes.

- 4-Aminobutanal + H2O + NAD+ => 4-Aminobutanoate + 2 H+ + NADH in the cytosol. Aminobutyraldehyde Dehydrogenase (EC 1.2.1.-, 1.2.1.19, 1.2.1.3), encoded by WP_000542446.1 or SAG0034_RS21245.
- beta-Alanyl-CoA <=> H+ + Ammonium + acryloyl-CoA(4-) in the cytosol. beta-Alanyl-CoA cmmonia-lyase, encoded by WP_000164582.1 or SAG0034_RS23075.
- Anserine + H2O <=> 3-Methylhistidine + beta-alanine in the cytosol. beta-Alanyl-N(pai)-methyl-L-histidine hydrolase, encoded by SAG0034_RS22560.
- beta-Alanopine + H2O + NAD+ <=> beta-alanine + H+ + NADH + Pyruvate in the cytosol. N-(D-1-carboxyethyl)-beta-alanine:NAD+ oxidoreductase(beta-alanine-forming), encoded by WP_000358404.1 or QOR44_RS06445 [WP_000166043.1] or SAG0034_RS18730.
- H2O + N-Acetyl-beta-alanine <=> Acetate + beta-alanine in the cytosol. N-Acetyl-beta-alanine amidohydrolase, encoded by nagA [WP_000170470.1] or SAG0034_RS19500.

Genes: WP_000542446.1, SAG0034_RS21245, WP_000164582.1, SAG0034_RS23075, SAG0034_RS22560, WP_000358404.1, QOR44_RS06445, SAG0034_RS18730, nagA, SAG0034_RS19500